# Metabolic pathways - Terrihabitans soli (part 5 of 6)
KEGG pathway tso01100
Organism: Terrihabitans soli (Prokaryotes > Bacteria > Alphaproteobacteria > Terrihabitans)
Derived from the reference map by orthology, which does not show that the pathway is active here.

Further reactions:
* L-erythro-4-Hydroxyglutamate <=> L-1-Pyrroline-3-hydroxy-5-carboxylate. L-1-Pyrroline-3-hydroxy-5-carboxylate + NAD+ + 2 H2O <=> L-erythro-4-Hydroxyglutamate + NADH + H+ (R04444, EC 1.2.1.88). Catalysed by RHH-type transcriptional regulator, proline utilization regulon repressor / proline dehydrogenase / delta 1-pyrroline-5-carboxylate dehydrogenase: IZ6_05200.
* L-erythro-4-Hydroxyglutamate <=> L-1-Pyrroline-3-hydroxy-5-carboxylate. L-1-Pyrroline-3-hydroxy-5-carboxylate + NADP+ + 2 H2O <=> L-erythro-4-Hydroxyglutamate + NADPH + H+ (R04445, EC 1.2.1.88). Catalysed by RHH-type transcriptional regulator, proline utilization regulon repressor / proline dehydrogenase / delta 1-pyrroline-5-carboxylate dehydrogenase: IZ6_05200.
* L-erythro-4-Hydroxyglutamate <=> L-4-Hydroxyglutamate semialdehyde. L-erythro-4-Hydroxyglutamate + NADH + H+ <=> L-4-Hydroxyglutamate semialdehyde + NAD+ + H2O (R05051, EC 1.2.1.88). Catalysed by RHH-type transcriptional regulator, proline utilization regulon repressor / proline dehydrogenase / delta 1-pyrroline-5-carboxylate dehydrogenase: IZ6_05200.
* (4R)-4-Hydroxy-2-oxoglutarate <=> L-erythro-4-Hydroxyglutamate. D-Aspartate + (4R)-4-Hydroxy-2-oxoglutarate <=> Oxaloacetate + L-erythro-4-Hydroxyglutamate (R05053, EC 2.6.1.21). Catalysed by D-alanine transaminase: IZ6_17510.
* Glyoxylate <=> Glycolate. Glycolate + Acceptor <=> Glyoxylate + Reduced acceptor (R00476, EC 1.1.99.14). Catalysed by glycolate dehydrogenase FAD-linked subunit: IZ6_29910; glycolate dehydrogenase FAD-binding subunit: IZ6_29920; glycolate dehydrogenase iron-sulfur subunit: glcF.
* L-Serine + Glyoxylate <=> Glycine + Hydroxypyruvate. L-Serine + Pyruvate <=> Hydroxypyruvate + L-Alanine (R00585, EC 2.6.1.51). Catalysed by alanine-glyoxylate transaminase / serine-glyoxylate transaminase / serine-pyruvate transaminase: IZ6_03910.
* Pyridoxine <=> Pyridoxine phosphate. ATP + Pyridoxine <=> ADP + Pyridoxine phosphate (R01909, EC 2.7.1.35). Catalysed by pyridoxine kinase: pdxY (IZ6_21070).
* Hydroxypyruvate <=> 2-Hydroxy-3-oxopropanoate (R01394, EC 5.3.1.22). Catalysed by hydroxypyruvate isomerase: IZ6_02570.
* D-Threonine <=> Glycine. D-Threonine <=> Glycine + Acetaldehyde (R08195, EC 4.1.2.42). Catalysed by D-threonine aldolase: IZ6_03930.
* Oxaloacetate <=> Pyruvate. Oxaloacetate <=> Pyruvate + CO2 (R00217, EC 4.1.1.112). Catalysed by oxaloacetate decarboxylase: IZ6_12760.
* Pyruvate <=> (S)-Lactate. (S)-Lactate + 2 Ferricytochrome c <=> Pyruvate + 2 Ferrocytochrome c + 2 H+ (R00196, EC 1.1.2.3). Catalysed by L-lactate dehydrogenase (cytochrome): IZ6_29950.
* Acetate <=> Acetyl adenylate. ATP + Acetate <=> Diphosphate + Acetyl adenylate (R00316, EC 6.2.1.1). Catalysed by acetyl-CoA synthetase: acsA.
* Acetyl adenylate <=> Acetyl-CoA. Acetyl adenylate + CoA <=> AMP + Acetyl-CoA (R00236, EC 6.2.1.1). Catalysed by acetyl-CoA synthetase: acsA.
* Methylphosphonate <=> alpha-D-Ribose 1-methylphosphonate 5-triphosphate. ATP + Methylphosphonate <=> alpha-D-Ribose 1-methylphosphonate 5-triphosphate + Adenine (R10185, EC 2.7.8.37). Catalysed by alpha-D-ribose 1-methylphosphonate 5-triphosphate synthase subunit PhnL: phnL (IZ6_04270); alpha-D-ribose 1-methylphosphonate 5-triphosphate synthase subunit PhnI: phnI (IZ6_04240); alpha-D-ribose 1-methylphosphonate 5-triphosphate synthase subunit PhnH: IZ6_04230; alpha-D-ribose 1-methylphosphonate 5-triphosphate synthase subunit PhnG: phnG (IZ6_04220).
* alpha-D-Ribose 1-methylphosphonate 5-triphosphate <=> alpha-D-Ribose 1-methylphosphonate 5-phosphate. alpha-D-Ribose 1-methylphosphonate 5-triphosphate + H2O <=> alpha-D-Ribose 1-methylphosphonate 5-phosphate + Diphosphate (R10186, EC 3.6.1.63). Catalysed by alpha-D-ribose 1-methylphosphonate 5-triphosphate diphosphatase: phnM (IZ6_04280), IZ6_05110.
* alpha-D-Ribose 1-methylphosphonate 5-phosphate <=> alpha-D-Ribose 1,2-cyclic phosphate 5-phosphate. alpha-D-Ribose 1-methylphosphonate 5-phosphate + S-Adenosyl-L-methionine + Reduced acceptor <=> alpha-D-Ribose 1,2-cyclic phosphate 5-phosphate + Methane + L-Methionine + 5'-Deoxyadenosine + Acceptor (R10204, EC 4.7.1.1). Catalysed by alpha-D-ribose 1-methylphosphonate 5-phosphate C-P lyase: phnJ (IZ6_04250).
* alpha-D-Ribose 1,2-cyclic phosphate 5-phosphate <=> D-Ribose 1,5-bisphosphate. alpha-D-Ribose 1,2-cyclic phosphate 5-phosphate + H2O <=> D-Ribose 1,5-bisphosphate (R10205, EC 3.1.4.55). Catalysed by phosphoribosyl 1,2-cyclic phosphate phosphodiesterase: IZ6_17400.
* D-Ribose 1,5-bisphosphate <=> 5-Phospho-alpha-D-ribose 1-diphosphate. D-Ribose 1,5-bisphosphate + ATP <=> 5-Phospho-alpha-D-ribose 1-diphosphate + ADP (R06836, EC 2.7.4.23). Catalysed by ribose 1,5-bisphosphokinase: phnN (IZ6_04290).
* Acetyl phosphate <=> Acetate. Acetyl phosphate + H2O <=> Acetate + Orthophosphate (R00317, EC 3.6.1.7). Catalysed by acylphosphatase: acyP (IZ6_19020).
* Pyruvate <=> Acetyl-CoA. Pyruvate + CoA + NAD+ <=> Acetyl-CoA + CO2 + NADH + H+ (R00209, EC 1.2.1.104). Catalysed by pyruvate dehydrogenase E1 component subunit alpha: pdhA (IZ6_17690); pyruvate dehydrogenase E1 component subunit beta: pdhB (IZ6_17680); dihydrolipoyl dehydrogenase: lpdA, IZ6_17660; pyruvate dehydrogenase E2 component (dihydrolipoyllysine-residue acetyltransferase): IZ6_17670.
* Pyruvate <=> L-Cysteine. L-Cysteine + H2O <=> Hydrogen sulfide + Pyruvate + Ammonia (R00782, EC 4.4.1.13). Catalysed by cysteine-S-conjugate beta-lyase: metC.
* L-Cystine <=> Thiocysteine. L-Cystine + H2O <=> Pyruvate + Ammonia + Thiocysteine (R02408, EC 4.4.1.13). Catalysed by cysteine-S-conjugate beta-lyase: metC.
* L-Cysteate <=> 3-Sulfopyruvate. L-Cysteate + 2-Oxoglutarate <=> 3-Sulfopyruvate + L-Glutamate (R02433, EC 2.6.1.1). Catalysed by aspartate aminotransferase: aatA3.
* Pyruvate <=> D-Alanine. D-Alanine + 2-Oxoglutarate <=> Pyruvate + D-Glutamate (R01148, EC 2.6.1.21). Catalysed by D-alanine transaminase: IZ6_17510.
* D-Alanine <=> D-Alanyl-D-alanine. ATP + 2 D-Alanine <=> ADP + Orthophosphate + D-Alanyl-D-alanine (R01150, EC 6.3.2.4). Catalysed by D-alanine-D-alanine ligase: ddl (IZ6_21450).
* Pyruvate <=> D-Alanine. D-Amino acid + Pyruvate <=> 2-Oxo acid + D-Alanine (R01344, EC 2.6.1.21). Catalysed by D-alanine transaminase: IZ6_17510.
* Pyruvate <=> Mercaptopyruvate. Mercaptopyruvate + Thioredoxin <=> Hydrogen sulfide + Pyruvate + Thioredoxin disulfide (R03105, EC 2.8.1.2). Catalysed by thiosulfate/3-mercaptopyruvate sulfurtransferase: IZ6_15340.
* 3-Sulfinylpyruvate <=> 3-Sulfino-L-alanine. 3-Sulfino-L-alanine + 2-Oxoglutarate <=> 3-Sulfinylpyruvate + L-Glutamate (R02619, EC 2.6.1.1). Catalysed by aspartate aminotransferase: aatA3.
* L-Cysteine + [Enzyme]-cysteine <=> [Enzyme]-S-sulfanylcysteine. [Enzyme]-cysteine + L-Cysteine <=> [Enzyme]-S-sulfanylcysteine + L-Alanine (R07460, EC 2.8.1.7). Catalysed by cysteine desulfurase: nifS (IZ6_18170).
* Mercaptopyruvate <=> L-Cysteine. L-Cysteine + 2-Oxoglutarate <=> Mercaptopyruvate + Glutamate (R00896, EC 2.6.1.1). Catalysed by aspartate aminotransferase: aatA3.
* Phosphoenolpyruvate <=> Pyruvate. Nucleoside triphosphate + Pyruvate <=> NDP + Phosphoenolpyruvate (R02320, EC 2.7.1.40). Catalysed by pyruvate kinase: IZ6_02670.
* Oxaloacetate <=> L-Aspartate. L-Aspartate + H2O + Oxygen <=> Oxaloacetate + Ammonia + Hydrogen peroxide (R00357, EC 1.4.3.16). Catalysed by L-aspartate oxidase: nadB.
* Glyoxylate <=> Glycolate. Glycolate + NAD+ <=> Glyoxylate + NADH + H+ (R00717, EC 1.1.1.26). Catalysed by glyoxylate reductase: IZ6_03620, IZ6_31310.
* 2-Oxoglutarate <=> Succinyl-CoA. 2-Oxoglutarate + CoA + NAD+ <=> Succinyl-CoA + CO2 + NADH + H+ (R08549, EC 1.2.1.105). Catalysed by 2-oxoglutarate dehydrogenase E1 component: sucA; dihydrolipoyl dehydrogenase: lpdA, IZ6_17660; 2-oxoglutarate dehydrogenase E2 component (dihydrolipoamide succinyltransferase): sucB.
* D-Glutamate <=> D-Glutamine. D-Glutamine + H2O <=> D-Glutamate + Ammonia (R01579, EC 3.5.1.2). Catalysed by phosphoribosylformylglycinamidine synthase subunit PurQ / glutaminase: purQ.
* 2-Hydroxy-6-oxoocta-2,4,7-trienoate <=> 3-Vinylcatechol. 3-Vinylcatechol + Oxygen <=> 2-Hydroxy-6-oxoocta-2,4,7-trienoate (R05404, EC 1.13.11.2). Catalysed by catechol 2,3-dioxygenase: IZ6_17430.
* 2-Methylprop-2-enoyl-CoA <=> (S)-3-Hydroxyisobutyryl-CoA. 2-Methylprop-2-enoyl-CoA + H2O <=> (S)-3-Hydroxyisobutyryl-CoA (R04224, EC 4.2.1.17). Catalysed by 3-hydroxyacyl-CoA dehydrogenase / enoyl-CoA hydratase / 3-hydroxybutyryl-CoA epimerase: IZ6_16370.
* (S)-Methylmalonate semialdehyde <=> Propanoyl-CoA. (S)-Methylmalonate semialdehyde + CoA + NAD+ <=> Propanoyl-CoA + CO2 + NADH + H+ (R00935, EC 1.2.1.27). Catalysed by malonate-semialdehyde dehydrogenase (acetylating) / methylmalonate-semialdehyde dehydrogenase: IZ6_01370.
* (S)-Methylmalonate semialdehyde <=> L-3-Aminoisobutanoate. L-Alanine + (S)-Methylmalonate semialdehyde <=> Pyruvate + L-3-Aminoisobutanoate (R04187, EC 2.6.1.18). Catalysed by beta-alanine--pyruvate transaminase: bioA.
* Phosphatidylcholine <=> Phosphatidate. Phosphatidylcholine + H2O <=> Phosphatidate + Choline (R01310, EC 3.1.4.4). Catalysed by phospholipase D1/2: IZ6_26990.
* D-Phenylalanine <=> Phenylpyruvate. D-Phenylalanine + H2O + Quinone <=> Phenylpyruvate + Ammonia + Hydroquinone (R01374, EC 1.4.5.1). Catalysed by D-amino-acid dehydrogenase: dadA3 (IZ6_26310).
* D-Phenylalanine <=> Phenylpyruvate. D-Phenylalanine + 2-Oxoglutarate <=> Phenylpyruvate + D-Glutamate (R01582, EC 2.6.1.21). Catalysed by D-alanine transaminase: IZ6_17510.
* 2-Phenylacetamide <=> Phenylacetic acid. 2-Phenylacetamide + H2O <=> Phenylacetic acid + Ammonia (R02540, EC 3.5.1.4). Catalysed by amidase: amiE (IZ6_22310).
* 3-Fumarylpyruvate <=> Fumarate + Pyruvate. 3-Fumarylpyruvate + H2O <=> Fumarate + Pyruvate (R01085, EC 3.7.1.20). Catalysed by fumarylpyruvate hydrolase: IZ6_12510, IZ6_26370.
* L-Phenylalanine <=> 2-Phenylacetamide. L-Phenylalanine + Oxygen <=> 2-Phenylacetamide + CO2 (R00698, EC 1.11.1.21). Catalysed by catalase-peroxidase: katG (IZ6_19100).
* 4-Hydroxyphenylacetate <=> 3,4-Dihydroxyphenylacetate. 4-Hydroxyphenylacetate + Oxygen + NADH + H+ <=> 3,4-Dihydroxyphenylacetate + NAD+ + H2O (R02698, EC 1.14.14.9). Catalysed by 4-hydroxyphenylacetate 3-monooxygenase: IZ6_13900.
* Mandelonitrile <=> Prunasin. Prunasin + H2O <=> Mandelonitrile + D-Glucose (R02558, EC 3.2.1.21). Catalysed by beta-glucosidase: IZ6_27860.
* Prunasin <=> Amygdalin. Prunasin + D-Glucose <=> Amygdalin + H2O (R02985, EC 3.2.1.21). Catalysed by beta-glucosidase: IZ6_27860.
* Quercetin <=> Isoquercitrin. Isoquercitrin + H2O <=> Quercetin + beta-D-Glucose (R13065, EC 3.2.1.21). Catalysed by beta-glucosidase: IZ6_27860.
* 4-Coumaryl alcohol <=> p-Hydroxyphenyl lignin (R04007, EC 1.11.1.21). Catalysed by catalase-peroxidase: katG.
* Coniferyl alcohol <=> Guaiacyl lignin (R02596, EC 1.11.1.21). Catalysed by catalase-peroxidase: katG.
* Sinapyl alcohol <=> Syringyl lignin (R03919, EC 1.11.1.21). Catalysed by catalase-peroxidase: katG.
* Itaconate <=> Itaconyl-CoA. ATP + Itaconate + CoA <=> ADP + Orthophosphate + Itaconyl-CoA (R02404, EC 6.2.1.5). Catalysed by succinyl-CoA synthetase alpha subunit: sucD; succinyl-CoA synthetase beta subunit: sucC.
* Glycerone phosphate <=> Methylglyoxal. Glycerone phosphate <=> Methylglyoxal + Orthophosphate (R01016, EC 4.2.3.3). Catalysed by methylglyoxal synthase: mgsA (IZ6_27790).
* GTP <=> GMP. GTP + H2O <=> GMP + Diphosphate (R00426, EC 3.6.1.9). Catalysed by nucleoside triphosphate diphosphatase: mazG.
* GTP <=> Guanosine 3'-diphosphate 5'-triphosphate. ATP + GTP <=> AMP + Guanosine 3'-diphosphate 5'-triphosphate (R00429, EC 2.7.6.5). Catalysed by GTP diphosphokinase / guanosine-3',5'-bis(diphosphate) 3'-diphosphatase: IZ6_12140.
* Guanosine 3'-diphosphate 5'-triphosphate <=> Guanosine 3',5'-bis(diphosphate). Guanosine 3'-diphosphate 5'-triphosphate + H2O <=> Guanosine 3',5'-bis(diphosphate) + Orthophosphate (R03409, EC 3.6.1.11, 3.6.1.40). Catalysed by exopolyphosphatase / guanosine-5'-triphosphate,3'-diphosphate pyrophosphatase: IZ6_15570, IZ6_16080.
* Guanosine 3',5'-bis(diphosphate) <=> GDP. Guanosine 3',5'-bis(diphosphate) + H2O <=> GDP + Diphosphate (R00336, EC 3.1.7.2). Catalysed by GTP diphosphokinase / guanosine-3',5'-bis(diphosphate) 3'-diphosphatase: IZ6_12140.
* GDP <=> GTP. GTP + Pyruvate <=> GDP + Phosphoenolpyruvate (R00430, EC 2.7.1.40). Catalysed by pyruvate kinase: IZ6_02670.
* Guanine <=> GMP. GMP + Diphosphate <=> Guanine + 5-Phospho-alpha-D-ribose 1-diphosphate (R01229, EC 2.4.2.22, 2.4.2.8). Catalysed by hypoxanthine phosphoribosyltransferase: IZ6_02910; xanthine phosphoribosyltransferase: gpt (IZ6_13670).
* Xanthine <=> Xanthosine 5'-phosphate. Xanthosine 5'-phosphate + Diphosphate <=> Xanthine + 5-Phospho-alpha-D-ribose 1-diphosphate (R02142, EC 2.4.2.22, 2.4.2.8). Catalysed by hypoxanthine phosphoribosyltransferase: IZ6_02910; xanthine phosphoribosyltransferase: gpt.
* Xanthosine 5'-phosphate <=> Xanthosine. Xanthosine 5'-phosphate + H2O <=> Xanthosine + Orthophosphate (R02719, EC 3.1.3.5). Catalysed by 5'/3'-nucleotidase: surE.
* dGTP <=> dGMP. dGTP + H2O <=> dGMP + Diphosphate (R01855, EC 3.6.1.-). Catalysed by XTP/dITP diphosphohydrolase: IZ6_28820.
* dGTP <=> Deoxyguanosine. dGTP + H2O <=> Deoxyguanosine + Triphosphate (R01856, EC 3.1.5.1). Catalysed by dGTPase: IZ6_14360.
* Deoxyguanosine <=> dGMP. dGMP + H2O <=> Deoxyguanosine + Orthophosphate (R01968, EC 3.1.3.5, 3.1.3.89). Catalysed by 5'/3'-nucleotidase: surE; 5'-nucleotidase: IZ6_09390.
* Dihydrofolate <=> Folate. Dihydrofolate + NAD+ <=> Folate + NADH + H+ (R02235, EC 1.5.1.3). Catalysed by dihydrofolate reductase: folA.
* Folate <=> Tetrahydrofolate. Tetrahydrofolate + 2 NAD+ <=> Folate + 2 NADH + 2 H+ (R00937, EC 1.5.1.3). Catalysed by dihydrofolate reductase: folA.
* Folinic acid <=> 5,10-Methenyltetrahydrofolate. ATP + Folinic acid + H+ <=> ADP + Orthophosphate + 5,10-Methenyltetrahydrofolate (R02301, EC 6.3.3.2). Catalysed by 5-formyltetrahydrofolate cyclo-ligase: IZ6_06060.
* Tetrahydrofolate <=> 10-Formyltetrahydrofolate. L-Methionyl-tRNA + 10-Formyltetrahydrofolate <=> Tetrahydrofolate + N-Formylmethionyl-tRNA (R03940, EC 2.1.2.9). Catalysed by methionyl-tRNA formyltransferase: IZ6_13280, fmt (IZ6_27410).
* Tetrahydrofolate <=> 5,10-Methenyltetrahydrofolate. 5'-Phosphoribosylglycinamide + 5,10-Methenyltetrahydrofolate + H2O <=> 5'-Phosphoribosyl-N-formylglycinamide + Tetrahydrofolate (R04326, EC 2.1.2.2). Catalysed by phosphoribosylglycinamide formyltransferase 1: purN.
* Folate <=> Tetrahydrofolate. Tetrahydrofolate + 2 NADP+ <=> Folate + 2 NADPH + 2 H+ (R00940, EC 1.5.1.3). Catalysed by dihydrofolate reductase: folA.
* Dihydrofolate <=> Folate. Dihydrofolate + NADP+ <=> Folate + NADPH + H+ (R02236, EC 1.5.1.3). Catalysed by dihydrofolate reductase: folA.
* L-Methionine <=> Methanethiol. O-Acetyl-L-homoserine + Methanethiol <=> L-Methionine + Acetate (R00651, EC 2.5.1.49). Catalysed by O-acetylhomoserine (thiol)-lyase: IZ6_13330.
* Thiosulfate <=> Sulfite. Thiosulfate + Cyanide ion <=> Sulfite + Thiocyanate (R01931, EC 2.8.1.1). Catalysed by thiosulfate/3-mercaptopyruvate sulfurtransferase: IZ6_15340.
* Adenosine <=> Adenine. Adenosine + Orthophosphate <=> Adenine + alpha-D-Ribose 1-phosphate (R01561, EC 2.4.2.1). Catalysed by purine-nucleoside/S-methyl-5'-thioadenosine phosphorylase / adenosine deaminase: IZ6_08460.
* AMP <=> Adenine. AMP + Diphosphate <=> Adenine + 5-Phospho-alpha-D-ribose 1-diphosphate (R00190, EC 2.4.2.7). Catalysed by adenine phosphoribosyltransferase: apt (IZ6_08380).
* ATP <=> AMP. ATP + H2O <=> AMP + Diphosphate (R00087, EC 3.6.1.9). Catalysed by nucleoside triphosphate diphosphatase: mazG.
* 3',5'-Cyclic AMP <=> AMP. 3',5'-Cyclic AMP + H2O <=> AMP (R00191, EC 3.1.4.53). Catalysed by 3',5'-cyclic-AMP phosphodiesterase: cpdA (IZ6_20590).
* dATP <=> dADP. dATP + Pyruvate <=> dADP + Phosphoenolpyruvate (R01138, EC 2.7.1.40). Catalysed by pyruvate kinase: IZ6_02670.
* dADP <=> dAMP. ATP + dAMP <=> ADP + dADP (R01547, EC 2.7.4.3). Catalysed by adenylate kinase: IZ6_19260.
* dAMP <=> Deoxyadenosine. dAMP + H2O <=> Deoxyadenosine + Orthophosphate (R02088, EC 3.1.3.5, 3.1.3.89). Catalysed by 5'/3'-nucleotidase: surE; 5'-nucleotidase: IZ6_09390.
* Methanesulfonic acid <=> Sulfite. Methanesulfonic acid + Reduced FMN + Oxygen <=> FMN + Sulfite + H2O + Formaldehyde (R10206, EC 1.14.14.34, 1.14.14.5). Catalysed by FMN reductase: IZ6_11730; alkanesulfonate monooxygenase: ssuD (IZ6_04080).
* Cob(II)yrinate a,c diamide <=> Cob(I)yrinate a,c diamide. 2 Cob(II)yrinate a,c diamide + Reduced FMN <=> 2 Cob(I)yrinate a,c diamide + FMN + 2 H+ (R05218, EC 1.16.8.-). Catalysed by cob(II)yrinic acid a,c-diamide reductase: IZ6_13890.
* Cob(I)yrinate a,c diamide <=> Adenosyl cobyrinate a,c diamide. Cob(I)yrinate a,c diamide + ATP <=> Adenosyl cobyrinate a,c diamide + Triphosphate (R05220, EC 2.5.1.17). Catalysed by cob(I)alamin adenosyltransferase: IZ6_29960.
* 1-(5'-Phosphoribosyl)-5-amino-4-imidazolecarboxamide <=> 5-Amino-4-imidazolecarboxyamide. 1-(5'-Phosphoribosyl)-5-amino-4-imidazolecarboxamide + Diphosphate <=> 5-Amino-4-imidazolecarboxyamide + 5-Phospho-alpha-D-ribose 1-diphosphate (R04378, EC 2.4.2.7). Catalysed by adenine phosphoribosyltransferase: apt.
* IMP <=> Hypoxanthine. IMP + Diphosphate <=> Hypoxanthine + 5-Phospho-alpha-D-ribose 1-diphosphate (R01132, EC 2.4.2.8). Catalysed by hypoxanthine phosphoribosyltransferase: IZ6_02910.
* Dimethylallyl diphosphate <=> tRNA containing 6-isopentenyladenosine. Dimethylallyl diphosphate + tRNA adenine <=> Diphosphate + tRNA containing 6-isopentenyladenosine (R01122, EC 2.5.1.75). Catalysed by tRNA dimethylallyltransferase: miaA (IZ6_21150).
* D-Fructose 1-phosphate <=> Glycerone phosphate. D-Fructose 1-phosphate <=> Glycerone phosphate + D-Glyceraldehyde (R02568, EC 4.1.2.13). Catalysed by fructose-bisphosphate aldolase, class II: IZ6_05990.
* D-Mannose <=> D-Mannose 6-phosphate. Protein N(pi)-phospho-L-histidine + D-Mannose <=> Protein histidine + D-Mannose 6-phosphate (R02630, EC 2.7.1.191). Catalysed by mannose PTS system EIIA component: IZ6_28410.
* beta-D-Glucose <=> beta-D-Glucose 6-phosphate. ATP + beta-D-Glucose <=> ADP + beta-D-Glucose 6-phosphate (R01600, EC 2.7.1.2). Catalysed by glucokinase: glk.
* CTP <=> CMP. CTP + H2O <=> CMP + Diphosphate (R00515, EC 3.6.1.9, 3.6.1.-). Catalysed by nucleoside triphosphate diphosphatase: mazG; nucleoside triphosphate pyrophosphatase: IZ6_00530, IZ6_26070.
* CMP <=> Cytidine. CMP + H2O <=> Cytidine + Orthophosphate (R00511, EC 3.1.3.5). Catalysed by 5'/3'-nucleotidase: surE.
* CDP <=> CMP. ATP + CMP <=> ADP + CDP (R00512, EC 2.7.4.25). Catalysed by CMP/dCMP kinase: cmk (IZ6_28650).
* dCTP <=> dUTP. dCTP + H2O <=> dUTP + Ammonia (R02325, EC 3.5.4.13). Catalysed by dCTP deaminase: dcd (IZ6_26840).
* dUDP <=> dUMP. ATP + dUMP <=> ADP + dUDP (R02098, EC 2.7.4.9). Catalysed by dTMP kinase: tmk.
* L-Lysine <=> (3S)-3,6-Diaminohexanoate (R00461, EC 5.4.3.2). Catalysed by lysine 2,3-aminomutase: IZ6_08110.
* D-Lysine <=> 6-Amino-2-oxohexanoate. D-Lysine + 2-Oxo acid <=> 6-Amino-2-oxohexanoate + D-Amino acid (R02851, EC 2.6.1.21). Catalysed by D-alanine transaminase: IZ6_17510.
* L-Serine <=> 5,10-Methylenetetrahydromethanopterin. L-Serine + 5,6,7,8-Tetrahydromethanopterin <=> 5,10-Methylenetetrahydromethanopterin + Glycine + H2O (R09099, EC 2.1.2.1). Catalysed by glycine hydroxymethyltransferase: glyA.
* D-Glycerate <=> 2-Hydroxy-3-oxopropanoate. D-Glycerate + NAD+ <=> 2-Hydroxy-3-oxopropanoate + NADH + H+ (R01745, EC 1.1.1.60). Catalysed by 2-hydroxy-3-oxopropionate reductase: IZ6_02560, IZ6_21900.
* D-Glycerate <=> 2-Hydroxy-3-oxopropanoate. D-Glycerate + NADP+ <=> 2-Hydroxy-3-oxopropanoate + NADPH + H+ (R01747, EC 1.1.1.60). Catalysed by 2-hydroxy-3-oxopropionate reductase: IZ6_02560, IZ6_21900.
* N-Acetyl-D-glucosamine <=> N-Acetyl-alpha-D-glucosamine 1-phosphate. N-Acetyl-D-glucosamine + ATP <=> N-Acetyl-alpha-D-glucosamine 1-phosphate + ADP (R08968, EC 2.7.1.162, 2.7.1.-). Catalysed by N-acetylmuramate 1-kinase: IZ6_28500.
* Chitobiose <=> N-Acetyl-D-glucosamine. Chitobiose + H2O <=> 2 N-Acetyl-D-glucosamine (R00022, EC 3.2.1.52). Catalysed by beta-N-acetylhexosaminidase: IZ6_14390.
* Uroporphyrinogen I <=> Coproporphyrinogen I. Uroporphyrinogen I <=> Coproporphyrinogen I + 4 CO2 (R04972, EC 4.1.1.37). Catalysed by uroporphyrinogen decarboxylase: hemE.
* Heme <=> Heme O. Heme + H2O + trans,trans-Farnesyl diphosphate <=> Heme O + Diphosphate (R07411, EC 2.5.1.141). Catalysed by heme o synthase: ctaB (IZ6_23840).
* Heme O <=> Heme A. Heme O + H2O + 2 Acceptor <=> Heme A + 2 Reduced acceptor (R07412, EC 1.17.99.9). Catalysed by heme a synthase: ctaA (IZ6_14060).
* Hydroxyproline <=> L-1-Pyrroline-3-hydroxy-5-carboxylate. Hydroxyproline + NAD+ <=> L-1-Pyrroline-3-hydroxy-5-carboxylate + NADH + H+ (R03291, EC 1.5.1.2). Catalysed by pyrroline-5-carboxylate reductase: proC.
* Hydroxyproline <=> L-1-Pyrroline-3-hydroxy-5-carboxylate. Hydroxyproline + NADP+ <=> L-1-Pyrroline-3-hydroxy-5-carboxylate + NADPH + H+ (R03293, EC 1.5.1.2). Catalysed by pyrroline-5-carboxylate reductase: proC.
* alpha-D-Ribose 1-phosphate <=> D-Ribose 5-phosphate (R01057, EC 5.4.2.2). Catalysed by phosphomannomutase / phosphoglucomutase: IZ6_27760.
* UMP <=> UTP. UTP + H2O <=> UMP + Diphosphate (R00662, EC 3.6.1.9, 3.6.1.-). Catalysed by nucleoside triphosphate diphosphatase: mazG; nucleoside triphosphate pyrophosphatase: IZ6_00530, IZ6_26070.
* UMP <=> Uridine. UMP + H2O <=> Uridine + Orthophosphate (R00963, EC 3.1.3.5). Catalysed by 5'/3'-nucleotidase: surE.
* UMP <=> Uracil. UMP + Diphosphate <=> Uracil + 5-Phospho-alpha-D-ribose 1-diphosphate (R00966, EC 2.4.2.9). Catalysed by uracil phosphoribosyltransferase: upp (IZ6_29600).
* Thiamin diphosphate <=> Thiamin triphosphate. Thiamin diphosphate + ADP <=> Thiamin triphosphate + AMP (R11319, EC 2.7.4.3). Catalysed by adenylate kinase: IZ6_19260.
* Inositol 1-phosphate <=> myo-Inositol. Inositol 1-phosphate + H2O <=> myo-Inositol + Orthophosphate (R01185, EC 3.1.3.25). Catalysed by myo-inositol-1(or 4)-monophosphatase: suhB, IZ6_24080.
* 2-Polyprenyl-6-methoxyphenol <=> 2-Polyprenyl-6-methoxy-1,4-benzoquinone. 2-Polyprenyl-6-methoxyphenol + Oxygen <=> 2-Polyprenyl-6-methoxy-1,4-benzoquinone + H2O (R08773, EC 1.14.13.-). Catalysed by 2-octaprenyl-6-methoxyphenol hydroxylase: IZ6_00800, IZ6_16920.
* 2-Polyprenyl-6-methoxy-1,4-benzoquinone <=> 2-Polyprenyl-3-methyl-6-methoxy-1,4-benzoquinone. 2-Polyprenyl-6-methoxy-1,4-benzoquinone + S-Adenosyl-L-methionine <=> 2-Polyprenyl-3-methyl-6-methoxy-1,4-benzoquinone + S-Adenosyl-L-homocysteine (R08774). Catalysed by demethylmenaquinone methyltransferase / 2-methoxy-6-polyprenyl-1,4-benzoquinol methylase: ubiE.
* Links Ubiquinol and Ubiquinone. 2 Ubiquinol + Oxygen + 4 H+ <=> 2 Ubiquinone + 2 H2O + 4 H+ (R11325, EC 7.1.1.7). Catalysed by cytochrome bd ubiquinol oxidase subunit I: cioA (IZ6_09200); cytochrome bd ubiquinol oxidase subunit II: IZ6_09190.
* meso-2,6-Diaminoheptanedioate <=> UDP-N-acetylmuramoyl-L-alanyl-gamma-D-glutamyl-meso-2,6-diaminopimelate. ATP + UDP-N-acetylmuramoyl-L-alanyl-D-glutamate + meso-2,6-Diaminoheptanedioate <=> ADP + Orthophosphate + UDP-N-acetylmuramoyl-L-alanyl-gamma-D-glutamyl-meso-2,6-diaminopimelate (R02788, EC 6.3.2.13). Catalysed by UDP-N-acetylmuramoyl-L-alanyl-D-glutamate--2,6-diaminopimelate ligase: murE (IZ6_21530).
* UDP-N-acetylmuramoyl-L-alanyl-gamma-D-glutamyl-meso-2,6-diaminopimelate <=> UDP-N-acetylmuramoyl-L-alanyl-D-glutamyl-6-carboxy-L-lysyl-D-alanyl-D-alanine. ATP + UDP-N-acetylmuramoyl-L-alanyl-gamma-D-glutamyl-meso-2,6-diaminopimelate + D-Alanyl-D-alanine <=> ADP + Orthophosphate + UDP-N-acetylmuramoyl-L-alanyl-D-glutamyl-6-carboxy-L-lysyl-D-alanyl-D-alanine (R04617, EC 6.3.2.10). Catalysed by UDP-N-acetylmuramoyl-tripeptide--D-alanyl-D-alanine ligase: murF (IZ6_21520).
* UDP-N-acetylmuramoyl-L-alanyl-D-glutamyl-6-carboxy-L-lysyl-D-alanyl-D-alanine <=> Undecaprenyl-diphospho-N-acetylmuramoyl-L-alanyl-D-glutamyl-meso-2,6-diaminopimeloyl-D-alanyl-D-alanine. UDP-N-acetylmuramoyl-L-alanyl-D-glutamyl-6-carboxy-L-lysyl-D-alanyl-D-alanine + di-trans,poly-cis-Undecaprenyl phosphate <=> UMP + Undecaprenyl-diphospho-N-acetylmuramoyl-L-alanyl-D-glutamyl-meso-2,6-diaminopimeloyl-D-alanyl-D-alanine (R05630, EC 2.7.8.13). Catalysed by phospho-N-acetylmuramoyl-pentapeptide-transferase: mraY (IZ6_21510).
* Undecaprenyl-diphospho-N-acetylmuramoyl-L-alanyl-D-glutamyl-meso-2,6-diaminopimeloyl-D-alanyl-D-alanine <=> Undecaprenyl-diphospho-N-acetylmuramoyl-(N-acetylglucosamine)-L-alanyl-D-glutamyl-meso-2,6-diaminopimeloyl-D-alanyl-D-alanine. Undecaprenyl-diphospho-N-acetylmuramoyl-L-alanyl-D-glutamyl-meso-2,6-diaminopimeloyl-D-alanyl-D-alanine + UDP-N-acetyl-alpha-D-glucosamine <=> Undecaprenyl-diphospho-N-acetylmuramoyl-(N-acetylglucosamine)-L-alanyl-D-glutamyl-meso-2,6-diaminopimeloyl-D-alanyl-D-alanine + UDP (R05032, EC 2.4.1.227). Catalysed by UDP-N-acetylglucosamine--N-acetylmuramyl-(pentapeptide) pyrophosphoryl-undecaprenol N-acetylglucosamine transferase: murG (IZ6_21480).
* UDP-glucose <=> D-Glucose 1-phosphate. UDP-glucose + H2O <=> UMP + D-Glucose 1-phosphate (R00287, EC 3.6.1.9). Catalysed by nucleoside triphosphate diphosphatase: mazG.
* Sucrose <=> D-Glucose + D-Fructose. Sucrose + H2O <=> D-Fructose + D-Glucose (R00801, EC 3.2.1.20). Catalysed by alpha-glucosidase: IZ6_04340.
* UDP-glucose <=> alpha,alpha'-Trehalose 6-phosphate. UDP-glucose + alpha-D-Glucose 6-phosphate <=> UDP + alpha,alpha'-Trehalose 6-phosphate (R02737, EC 2.4.1.15). Catalysed by trehalose 6-phosphate synthase: otsA (IZ6_10480).
* alpha,alpha'-Trehalose 6-phosphate <=> alpha,alpha-Trehalose. alpha,alpha'-Trehalose 6-phosphate + H2O <=> alpha,alpha-Trehalose + Orthophosphate (R02778, EC 3.1.3.12). Catalysed by trehalose 6-phosphate phosphatase: otsB (IZ6_10470), IZ6_22330.
* Cellobiose <=> D-Glucose. Cellobiose + H2O <=> 2 D-Glucose (R00306, EC 3.2.1.21). Catalysed by beta-glucosidase: IZ6_27860.
* Cellulose <=> Cellodextrin. Cellulose + H2O <=> Cellulose + Cellodextrin (R11307, EC 3.2.1.4). Catalysed by endoglucanase: egl (IZ6_26670).
* Cellodextrin <=> Cellobiose. Cellodextrin + (n-2) H2O <=> (n-2) D-Glucose + Cellobiose (R02887, EC 3.2.1.21). Catalysed by beta-glucosidase: IZ6_27860.
* Cellodextrin <=> Cellobiose (R11308, EC 3.2.1.4). Catalysed by endoglucanase: egl.
* beta-D-Glucoside <=> D-Glucose. beta-D-Glucoside + H2O <=> D-Glucose + ROH (R03527, EC 3.2.1.21). Catalysed by beta-glucosidase: IZ6_27860.
* L-Arabinose <=> L-Arabinono-1,4-lactone. L-Arabinose + NAD+ <=> L-Arabinono-1,4-lactone + NADH + H+ (R01757, EC 1.1.1.376). Catalysed by L-arabinose 1-dehydrogenase [NAD(P)+]: IZ6_06580.
* L-Arabinose <=> L-Arabinono-1,4-lactone. L-Arabinose + NADP+ <=> L-Arabinono-1,4-lactone + NADPH + H+ (R10787, EC 1.1.1.376). Catalysed by L-arabinose 1-dehydrogenase [NAD(P)+]: IZ6_06580.
* O-Succinyl-L-homoserine <=> L-Homocysteine. O-Succinyl-L-homoserine + Hydrogen sulfide <=> L-Homocysteine + Succinate (R01288, EC 2.5.1.-). Catalysed by O-succinylhomoserine sulfhydrylase: metZ (IZ6_26850).
* (Indol-3-yl)acetamide <=> Indole-3-acetate. (Indol-3-yl)acetamide + H2O <=> Indole-3-acetate + Ammonia (R03096, EC 3.5.1.4). Catalysed by amidase: amiE.
* 3-Hydroxyanthranilate <=> Cinnavalininate. 2 3-Hydroxyanthranilate + 4 Oxygen <=> Cinnavalininate + 2 Superoxide + 2 Hydrogen peroxide + 2 H+ (R02670, EC 1.11.1.21). Catalysed by catalase-peroxidase: katG.
* Nicotinate D-ribonucleotide <=> Deamino-NAD+. Deamino-NAD+ + H2O <=> AMP + Nicotinate D-ribonucleotide (R03004, EC 3.6.1.9). Catalysed by nucleoside triphosphate diphosphatase: mazG.
* Nicotinate D-ribonucleotide <=> Nicotinate D-ribonucleoside. Nicotinate D-ribonucleotide + H2O <=> Nicotinate D-ribonucleoside + Orthophosphate (R03346, EC 3.1.3.5). Catalysed by 5'/3'-nucleotidase: surE.
* NAD+ <=> NADP+. ATP + NAD+ <=> ADP + NADP+ (R00104, EC 2.7.1.23). Catalysed by NAD+ kinase: nadK (IZ6_20070).
* NAD+ <=> NADP+. NADPH + NAD+ <=> NADP+ + NADH (R00112, EC 1.6.1.1). Catalysed by NAD(P) transhydrogenase: IZ6_28440.
* NAD+ <=> Nicotinamide. NAD+ + Histone N6-acetyl-L-lysine + H2O <=> Nicotinamide + Histone-L-lysine + O-Acetyl-ADP-ribose + H+ (R10633, EC 2.3.1.286). Catalysed by NAD-dependent protein deacetylase/lipoamidase: cobB1 (IZ6_15360).
* NAD+ <=> Nicotinamide. NAD+ + Protein N6-acetyl-L-lysine + H2O <=> Nicotinamide + Protein lysine + O-Acetyl-ADP-ribose + H+ (R10634, EC 2.3.1.286). Catalysed by NAD-dependent protein deacetylase/lipoamidase: cobB1.
* NAD+ <=> NADP+. NADPH + NAD+ + H+ <=> NADP+ + NADH + H+ (R13176, EC 7.1.1.1). Catalysed by proton-translocating NAD(P)+ transhydrogenase subunit alpha: pntA (IZ6_05660), pntAB (IZ6_05670); proton-translocating NAD(P)+ transhydrogenase subunit beta: pntB (IZ6_05680).
* dGDP <=> dGTP. dGTP + Pyruvate <=> dGDP + Phosphoenolpyruvate (R01858, EC 2.7.1.40). Catalysed by pyruvate kinase: IZ6_02670.
* dGDP <=> dGMP. ATP + dGMP <=> ADP + dGDP (R02090, EC 2.7.4.8). Catalysed by guanylate kinase: gmk.
* dCDP <=> dCMP. ATP + dCMP <=> ADP + dCDP (R01665, EC 2.7.4.25). Catalysed by CMP/dCMP kinase: cmk.
* L-Alanine <=> D-Alanine (R00401, EC 5.1.1.1). Catalysed by alanine racemase: alr_1 (IZ6_15700).
* 2,3-Dihydroxytoluene <=> 2-Hydroxy-6-keto-2,4-heptadienoate. 2,3-Dihydroxytoluene + Oxygen <=> 2-Hydroxy-6-keto-2,4-heptadienoate (R04089, EC 1.13.11.2). Catalysed by catechol 2,3-dioxygenase: IZ6_17430.
* Formate <=> CO2. Formate + NAD+ <=> H+ + CO2 + NADH (R00519, EC 1.17.1.9). Catalysed by formate dehydrogenase: IZ6_22790; formate dehydrogenase major subunit: fdsA (IZ6_07950), IZ6_25920; formate dehydrogenase iron-sulfur subunit: nuoF_1 (IZ6_07940); formate dehydrogenase subunit delta: fdsD (IZ6_07960); formate dehydrogenase subunit gamma: nuoE (IZ6_07930); formate dehydrogenase beta subunit: IZ6_25930.
* Formyl-CoA <=> Oxalyl-CoA. Oxalyl-CoA <=> Formyl-CoA + CO2 (R01908, EC 4.1.1.8). Catalysed by oxalyl-CoA decarboxylase: oxc_1 (IZ6_02640), oxc_2 (IZ6_09870).
* Formyl-CoA + Oxalate <=> Oxalyl-CoA + Formate. Formyl-CoA + Oxalate <=> Formate + Oxalyl-CoA (R07290, EC 2.8.3.16). Catalysed by formyl-CoA transferase: frc_1 (IZ6_02650), frc_2 (IZ6_09880).
* L-Citrulline <=> L-Arginine. L-Arginine + H2O <=> L-Citrulline + Ammonia (R00552, EC 3.5.3.6). Catalysed by arginine deiminase: arcA (IZ6_17100).
* 4-Guanidinobutanamide <=> 4-Guanidinobutanoate. 4-Guanidinobutanamide + H2O <=> 4-Guanidinobutanoate + Ammonia (R03180, EC 3.5.1.4). Catalysed by amidase: amiE.
